Fatty acid degradation in an organism or community that the file does not name
Subsystem of model_bp1 (SystemsBioinformatics/pub-data), a genome-scale metabolic model of an organism or community that the file does not name. It holds 26 reactions and 47 genes.

1. R01975 ((S)-3-Hydroxybutanoyl-CoA+NAD+<=>Acetoacetyl-CoA+NADH+H+) (005640)
   NAD+ + (S)-3-Hydroxybutanoyl-CoA <-> H+ + NADH + Acetoacetyl-CoA  (C 00001)
   Genes: BP1917
   KEGG R01975

2. R00238 (2Acetyl-CoA<=>CoA+Acetoacetyl-CoA) (003077)
   2 Acetyl-CoA <-> CoA + Acetoacetyl-CoA  (C 00001)
   Genes: BP2059 or BP0332 or BP0422 or BP0447 or BP2099
   KEGG R00238

3. R03858 (Lauroyl-CoA+Acetyl-CoA<=>CoA+3-Oxotetradecanoyl-CoA) (004785)
   Acetyl-CoA + Lauroyl-CoA <-> CoA + 3-Oxotetradecanoyl-CoA  (C 00001)
   Genes: BP1995 or BP0668
   KEGG R03858

4. R04739 ((S)-3-Hydroxytetradecanoyl-CoA+NAD+<=>3-Oxotetradecanoyl-CoA+NADH) (002486)
   (S)-3-Hydroxytetradecanoyl-CoA + NAD+ <-> NADH + 3-Oxotetradecanoyl-CoA  (C 00001)
   Genes: BP1917
   KEGG R04739

5. R03778 (Octanoyl-CoA+Acetyl-CoA<=>CoA+3-Oxodecanoyl-CoA) (000205)
   Octanoyl-CoA + Acetyl-CoA <-> 3-Oxodecanoyl-CoA + CoA  (C 00001)
   Genes: BP0668 or BP1995
   KEGG R03778

6. R04743 ((S)-Hydroxydecanoyl-CoA+NAD+<=>3-Oxodecanoyl-CoA+NADH+H+) (002464)
   (S)-Hydroxydecanoyl-CoA + NAD+ <-> 3-Oxodecanoyl-CoA + H+ + NADH  (C 00001)
   Genes: BP1917
   KEGG R04743

7. R00623 (Primaryalcohol+NAD+<=>Aldehyde+NADH+H+) (006169)
   NAD+ + Primary alcohol <-> Aldehyde + H+ + NADH  (C 00001)
   Genes: BP2820 or BP2601
   KEGG R00623

8. R00631 (Aldehyde+NAD++H2O<=>Fattyacid+NADH+H+) (005660)
   Aldehyde + NAD+ + H2O <-> H+ + NADH + Fatty acid  (C 00001)
   Genes: BP2678 or BP2157 or BP0360
   KEGG R00631

9. R04170 ((S)-3-Hydroxydodecanoyl-CoA<=>2-trans-Dodecenoyl-CoA+H2O) (006197)
   (S)-3-Hydroxydodecanoyl-CoA <-> H2O + 2-trans-Dodecenoyl-CoA  (C 00001)
   Genes: BP1808 or BP3198 or BP0627 or BP3317 or BP0662 or BP1781 or BP1536 or BP0534 or BP2677 or BP2093 or BP0145 or BP2550 or BP1782 or BP0309 or BP3277 or BP0635 or BP0029 or BP0669 or BP0417 or BP3844 or BP3219 or BP3305 or BP3304
   KEGG R04170

10. R04746 ((S)-3-Hydroxyoctanoyl-CoA<=>trans-Oct-2-enoyl-CoA+H2O) (002462)
   (S)-3-Hydroxyoctanoyl-CoA <-> trans-Oct-2-enoyl-CoA + H2O  (C 00001)
   Genes: BP0029 or BP3198 or BP3305 or BP0309 or BP3844 or BP1808 or BP0627 or BP1782 or BP1781 or BP3277 or BP0534 or BP0669 or BP2677 or BP0662 or BP0145 or BP0635 or BP2550 or BP3219 or BP0417 or BP1536 or BP3304 or BP3317 or BP2093
   KEGG R04746

11. R04745 ((S)-3-Hydroxyoctanoyl-CoA+NAD+<=>3-Oxooctanoyl-CoA+NADH+H+) (002461)
   (S)-3-Hydroxyoctanoyl-CoA + NAD+ <-> 3-Oxooctanoyl-CoA + H+ + NADH  (C 00001)
   Genes: BP1917
   KEGG R04745

12. R04747 (Hexanoyl-CoA+Acetyl-CoA<=>CoA+3-Oxooctanoyl-CoA) (002469)
   Hexanoyl-CoA + Acetyl-CoA <-> 3-Oxooctanoyl-CoA + CoA  (C 00001)
   Genes: BP0668 or BP1995
   KEGG R04747

13. R04748 ((S)-Hydroxyhexanoyl-CoA+NAD+<=>3-Oxohexanoyl-CoA+NADH+H+) (002471)
   (S)-Hydroxyhexanoyl-CoA + NAD+ <-> 3-Oxohexanoyl-CoA + H+ + NADH  (C 00001)
   Genes: BP1917
   KEGG R04748

14. R01177 (Acetyl-CoA+Butanoyl-CoA<=>CoA+3-Oxohexanoyl-CoA) (005194)
   Acetyl-CoA + Butanoyl-CoA <-> 3-Oxohexanoyl-CoA + CoA  (C 00001)
   Genes: BP1995 or BP0447 or BP0422 or BP2099 or BP0332 or BP0668 or BP2059
   KEGG R01177

15. R03991 (Tetradecanoyl-CoA+Acetyl-CoA<=>CoA+3-Oxopalmitoyl-CoA) (004408)
   Tetradecanoyl-CoA + Acetyl-CoA <-> 3-Oxopalmitoyl-CoA + CoA  (C 00001)
   Genes: BP0668 or BP1995
   KEGG R03991

16. R04737 ((S)-3-Hydroxyhexadecanoyl-CoA+NAD+<=>3-Oxopalmitoyl-CoA+NADH+H+) (002490)
   (S)-3-Hydroxyhexadecanoyl-CoA + NAD+ <-> 3-Oxopalmitoyl-CoA + H+ + NADH  (C 00001)
   Genes: BP1917
   KEGG R04737

17. R04749 ((S)-Hydroxyhexanoyl-CoA<=>trans-Hex-2-enoyl-CoA+H2O) (002467)
   (S)-Hydroxyhexanoyl-CoA <-> trans-Hex-2-enoyl-CoA + H2O  (C 00001)
   Genes: BP1536 or BP0145 or BP1781 or BP0417 or BP3198 or BP3219 or BP2677 or BP0669 or BP0029 or BP0627 or BP2093 or BP3844 or BP0534 or BP3277 or BP3305 or BP1782 or BP3317 or BP2550 or BP1808 or BP0309 or BP0662 or BP0635 or BP3304
   KEGG R04749

18. R04751 (Hexanoyl-CoA+FAD<=>trans-Hex-2-enoyl-CoA+FADH2) (002476)
   Hexanoyl-CoA + FAD <-> trans-Hex-2-enoyl-CoA + FADH2  (C 00001)
   Genes: BP1445 or BP0964 or BP3308 or BP0640 or BP3191 or BP0421 or BP0653
   KEGG R04751

19. R04744 ((S)-Hydroxydecanoyl-CoA<=>trans-Dec-2-enoyl-CoA+H2O) (002465)
   (S)-Hydroxydecanoyl-CoA <-> trans-Dec-2-enoyl-CoA + H2O  (C 00001)
   Genes: BP0669 or BP3219 or BP3277 or BP3198 or BP2093 or BP0662 or BP3305 or BP0417 or BP3844 or BP1808 or BP0534 or BP3304 or BP0145 or BP0635 or BP2550 or BP0309 or BP3317 or BP0627 or BP0029 or BP1782 or BP2677 or BP1781 or BP1536
   KEGG R04744

20. R04738 ((S)-3-Hydroxyhexadecanoyl-CoA<=>trans-Hexadec-2-enoyl-CoA+H2O) (002484)
   (S)-3-Hydroxyhexadecanoyl-CoA <-> trans-Hexadec-2-enoyl-CoA + H2O  (C 00001)
   Genes: BP0534 or BP2677 or BP0417 or BP0029 or BP1781 or BP1808 or BP3305 or BP3277 or BP2550 or BP0669 or BP0627 or BP0145 or BP2093 or BP3219 or BP3844 or BP3304 or BP1782 or BP3317 or BP0662 or BP0635 or BP0309 or BP1536 or BP3198
   KEGG R04738

21. R04740 ((S)-3-Hydroxytetradecanoyl-CoA<=>trans-Tetradec-2-enoyl-CoA+H2O) (002495)
   (S)-3-Hydroxytetradecanoyl-CoA <-> trans-Tetradec-2-enoyl-CoA + H2O  (C 00001)
   Genes: BP0417 or BP3219 or BP0635 or BP3317 or BP3844 or BP0627 or BP3305 or BP3304 or BP2677 or BP3277 or BP0662 or BP3198 or BP0534 or BP1781 or BP0669 or BP0145 or BP0309 or BP2093 or BP0029 or BP1808 or BP1536 or BP2550 or BP1782
   KEGG R04740

22. R04742 (Decanoyl-CoA+Acetyl-CoA<=>CoA+3-Oxododecanoyl-CoA) (002492)
   Decanoyl-CoA + Acetyl-CoA <-> 3-Oxododecanoyl-CoA + CoA  (C 00001)
   Genes: BP0668 or BP1995
   KEGG R04742

23. R04741 ((S)-3-Hydroxydodecanoyl-CoA+NAD+<=>3-Oxododecanoyl-CoA+NADH+H+) (002491)
   NAD+ + (S)-3-Hydroxydodecanoyl-CoA <-> 3-Oxododecanoyl-CoA + H+ + NADH  (C 00001)
   Genes: BP1917
   KEGG R04741

24. R03026 ((S)-3-Hydroxybutanoyl-CoA<=>Crotonoyl-CoA+H2O) (010138)
   (S)-3-Hydroxybutanoyl-CoA <-> Crotonoyl-CoA + H2O  (C 00001)
   Genes: BP0627 or BP0309 or BP0029 or BP1782 or BP1808 or BP3219 or BP3277 or BP0662 or BP0669 or BP0145 or BP1536 or BP2677 or BP3844 or BP3305 or BP1781 or BP0534 or BP2093 or BP0635 or BP3304 or BP2550 or BP0417 or BP3317 or BP3198
   KEGG R03026

25. R01175 (Butanoyl-CoA+FAD<=>FADH2+Crotonoyl-CoA) (005192)
   Butanoyl-CoA + FAD <-> Crotonoyl-CoA + FADH2  (C 00001)
   Genes: BP0653 or BP3308 or BP0640 or BP0421 or BP1445 or BP3191 or BP0964
   KEGG R01175

26. R01280 (ATP+Hexadecanoicacid+CoA<=>AMP+Palmitoyl-CoA+Diphosphate) (004921)
   CoA + ATP + Hexadecanoic acid <-> Diphosphate + AMP + Palmitoyl-CoA  (C 00001)
   Genes: BP2811 or BP1099 or BP0930 or BP0778
   KEGG R01280